One subsystem of SRR9220742.asm1 (Gibbons-Lab/2021_microbiome_course_data), a genome-scale metabolic model of an organism or community that the file does not name: 3 reactions and 2 genes.
The model file names no subsystems; reactions are grouped by the subsystem or pathway that their identifiers have in BiGG, VMH, KEGG or MetaCyc, so a group may be only a fragment of its pathway.

reaction | equation | compartment | EC | gene rule | PMID
Myo Inositol 1 phosphate synthase | D-Glucose 6-phosphate → 1D-myo-Inositol 1-phosphate | cytosol | 5.5.1.4 | k141_19_315 | -
1D-myo-inositol-3-phosphate lyase (isomerizing) | D-Glucose 6-phosphate ⇌ 1D-myo-Inositol 3-phosphate | cytosol | 5.5.1.4 | k141_19_315 | -
1D-myo-Inositol 3-phosphate phosphohydrolase | H2O + 1D-myo-Inositol 3-phosphate → Myo-Inositol + Phosphate | cytosol | 3.1.3.25 | k141_23_499 | -

Subsystem: Inositol phosphate metabolism